# Cardiolipin Biosynthesis CL(i-12:0/17:0/i-22:0/23:0) (SMP0224820)

Organism: Homo sapiens
Category: Metabolite Pathway / Metabolic

## Description
Cardiolipin (CL) is an important component of the inner mitochondrial membrane where it constitutes about 20% of the total lipid composition. It is essential for the optimal function of numerous enzymes that are involved in mitochondrial energy metabolism (Wikipedia). Cardiolipin biosynthesis occurs mainly in the mitochondria, but there also exists an alternative synthesis route for CDP-diacylglycerol that takes place in the endoplasmic reticulum. This second route may supplement this pathway. All membrane-localized enzymes are coloured dark green in the image. First, dihydroxyacetone phosphate (or glycerone phosphate) from glycolysis is used by the cytosolic enzyme glycerol-3-phosphate dehydrogenase [NAD(+)] to synthesize sn-glycerol 3-phosphate. Second, the mitochondrial outer membrane enzyme glycerol-3-phosphate acyltransferase esterifies an acyl-group to the sn-1 position of sn-glycerol 3-phosphate to form 1-acyl-sn-glycerol 3-phosphate (lysophosphatidic acid or LPA). Third, the enzyme 1-acyl-sn-glycerol-3-phosphate acyltransferase converts LPA into phosphatidic acid (PA or 1,2-diacyl-sn-glycerol 3-phosphate) by esterifying an acyl-group to the sn-2 position of the glycerol backbone. PA is then transferred to the inner mitochondrial membrane to continue cardiolipin synthesis. Fourth, magnesium-dependent phosphatidate cytidylyltransferase catalyzes the conversion of PA into CDP-diacylglycerol. Fifth, CDP-diacylglycerol--glycerol-3-phosphate 3-phosphatidyltransferase synthesizes phosphatidylglycerophosphate (PGP). Sixth, phosphatidylglycerophosphatase and protein-tyrosine phosphatase dephosphorylates PGP to form phosphatidylglycerol (PG). Last, cardiolipin synthase catalyzes the synthesis of cardiolipin by transferring a phosphatidyl group from a second CDP-diacylglycerol to PG. It requires a divalent metal cation cofactor.

## References
PMID 16678169, PMID 21173190, PMID 22409430, PMID 18238778, PMID 24549054, PMID 7772607, PMID 14702039, PMID 17974005